AGORA2 Streptococcus vestibularis F0396: Vitamin B2 metabolism
Organism: Streptococcus vestibularis F0396
5 reactions and 6 genes.

- 4 Fe2+ + 4 H+ + O2 -> 4 Fe3+ + 2 H2O in the cytosol. Ferroxidase (EC 1.16.3.1), encoded by g.3655.peg.595.
- ATP + GTP -> AMP + Guanosine 3-diphosphate 5-triphosphate + H+ in the cytosol. GTP diphosphokinase (EC 2.7.6.5), encoded by g.3655.peg.0 or (g.3655.peg.140 or g.3655.peg.100).
- H2O + NMN -> phosphate + N-Ribosylnicotinamide in the cytosol. 5-Nucleotidase (dTMP) (EC 3.1.3.35, 3.1.3.5, 3.1.3.89), encoded by g.3655.peg.1276.
- ATP + Riboflavin -> ADP + FMN + H+ in the cytosol. Riboflavin Kinase (EC 2.7.1.26), encoded by 904306.3.550_17_19.peg.
- ATP + FMN + H+ -> FAD + Diphosphate in the cytosol. FMN Adenylyltransferase (EC 2.7.7.2), encoded by 904306.3.550_17_19.peg.